Chloroalkane and chloroalkene degradation in Klebsiella oxytoca (metagenomic species pangenome msp_0140)
Subsystem of Gut microbiome atlas model msp_0140, a genome-scale metabolic model of Klebsiella oxytoca (metagenomic species pangenome msp_0140). It holds 6 reactions.
The model file names no subsystems; reactions are grouped by the subsystem or pathway that their identifiers have in BiGG, VMH, KEGG or MetaCyc, so a group may be only a fragment of its pathway.

1. Chloroacetaldehyde:NAD+ oxidoreductase (rxn03598), EC 1.2.1.3
   H2O + NAD + 2-Chloroethanal → NADH + 2 H+ + Chloroacetic acid  (cytosol)

2. rxn06926, EC 1.18.6.1
   H2O + ATP + H+ + Ethyne + Reducedferredoxin ⇌ ADP + Phosphate + Ethylene + Oxidizedferredoxin  (cytosol)

3. trans-3-Chloro-2-propene-1-ol:NAD+ oxidoreductase (rxn14054), EC 1.1.1.1
   NAD + trans-3-Chloro-2-propene-1-ol ⇌ NADH + H+ + 3-Chloroallyl aldehyde  (cytosol)

4. rxn03552, EC 1.2.1.3
   H2O + 3-Chloroallyl aldehyde → 3 H+ + trans-3-Chloroacrylic acid  (cytosol)

5. cis-3-Chloro-2-propene-1-ol:NAD+ oxidoreductase (rxn14089), EC 1.1.1.1
   NAD + cis-3-Chloro-2-propene-1-ol ⇌ NADH + H+ + cis-3-Chloroallyl aldehyde  (cytosol)

6. rxn06890, EC 1.2.1.3
   H2O + cis-3-Chloroallyl aldehyde → 3 H+ + cis-3-Chloroacrylic acid  (cytosol)